Pathway: Metabolic pathways - Bufo gargarizans (Asiatic toad) (part 6 of 13)
KEGG pathway bgar01100
Organism: Bufo gargarizans (Asiatic toad) (Eukaryotes > Animals > Amphibians > Anura)
Derived from the reference map by orthology, which does not show that the pathway is active here.

[Steroid hormone biosynthesis, cholesterol => pregnenolone => progesterone (module M00107, partly present)]
Step 3: From the substrate of step 1: Cholesterol <=> 22(R)-Hydroxycholesterol. Cholesterol + Oxygen + 2 Reduced adrenal ferredoxin + 2 H+ <=> 22(R)-Hydroxycholesterol + H2O + 2 Oxidized adrenal ferredoxin (R02723, EC 1.14.15.6). Catalysed by cholesterol monooxygenase (side-chain-cleaving): 122929707.
Step 4: 22(R)-Hydroxycholesterol <=> 20alpha,22beta-Dihydroxycholesterol. 22(R)-Hydroxycholesterol + Oxygen + 2 Reduced adrenal ferredoxin + 2 H+ <=> 20alpha,22beta-Dihydroxycholesterol + H2O + 2 Oxidized adrenal ferredoxin (R04855, EC 1.14.15.6). Catalysed by cholesterol monooxygenase (side-chain-cleaving): 122929707.
Step 5: 20alpha,22beta-Dihydroxycholesterol <=> Pregnenolone. 20alpha,22beta-Dihydroxycholesterol + Oxygen + 2 Reduced adrenal ferredoxin + 2 H+ <=> 4-Methylpentanal + Pregnenolone + 2 H2O + 2 Oxidized adrenal ferredoxin (R03933, EC 1.14.15.6). Catalysed by cholesterol monooxygenase (side-chain-cleaving): 122929707.
Step 6: Pregnenolone <=> Progesterone. Reaction R02216. No gene is listed for this step.

[C19/C18-Steroid hormone biosynthesis, pregnenolone => androstenedione => estrone (module M00110, partly present)]
Step 1: Pregnenolone <=> 17alpha-Hydroxypregnenolone. Reaction R03783 (122942304), as in step 1 of module M00977.
Step 2: 17alpha-Hydroxypregnenolone <=> Dehydroepiandrosterone. 17alpha-Hydroxypregnenolone + [Reduced NADPH---hemoprotein reductase] + Oxygen <=> Dehydroepiandrosterone + Acetate + [Oxidized NADPH---hemoprotein reductase] + H2O (R08517, EC 1.14.14.32). Catalysed by steroid 17alpha-monooxygenase / 17alpha-hydroxyprogesterone deacetylase: 122942304.
Step 3: Dehydroepiandrosterone <=> Androstenedione. Reaction R01837. No gene is listed for this step.
Step 4: Androstenedione <=> 19-Hydroxyandrost-4-ene-3,17-dione. Androstenedione + [Reduced NADPH---hemoprotein reductase] + Oxygen <=> 19-Hydroxyandrost-4-ene-3,17-dione + [Oxidized NADPH---hemoprotein reductase] + H2O (R01840, EC 1.14.14.14). Catalysed by aromatase: 122927630, 122927631.
Step 5: 19-Hydroxyandrost-4-ene-3,17-dione <=> 19-Oxoandrost-4-ene-3,17-dione. 19-Hydroxyandrost-4-ene-3,17-dione + [Reduced NADPH---hemoprotein reductase] + Oxygen <=> 19-Oxoandrost-4-ene-3,17-dione + [Oxidized NADPH---hemoprotein reductase] + 2 H2O (R04759, EC 1.14.14.14). Catalysed by aromatase: 122927630, 122927631.
Step 6: 19-Oxoandrost-4-ene-3,17-dione <=> Estrone. 19-Oxoandrost-4-ene-3,17-dione + Oxygen + [Reduced NADPH---hemoprotein reductase] <=> Estrone + Formate + [Oxidized NADPH---hemoprotein reductase] + H2O (R02351, EC 1.14.14.14). Catalysed by aromatase: 122927630, 122927631.

[O-glycan biosynthesis, mucin type core (module M00056, partly present)]
Step 1: [Protein]-L-serine + UDP-N-acetyl-D-galactosamine <=> Tn antigen. UDP-N-acetyl-D-galactosamine + [Protein]-L-serine <=> UDP + Tn antigen (R05907, EC 2.4.1.41). Catalysed by polypeptide N-acetylgalactosaminyltransferase: GALNT18 (122920288), GALNT16 (122921676), GALNTL6 (122924805), GALNT10 (122928398), GALNT9 (122928709), GALNT17 (122932258), 122932583, GALNT2 (122934390), GALNT14 (122936047), GALNT1 (122937901), 122938069, GALNT11 (122938659), GALNT12 (122938706), GALNT15 (122939115), GALNT7 (122940522), 122944646, 122944647, GALNT5 (122944782), GALNT13 (122944906), 122945137, 122945715.
Step 2: Tn antigen <=> Thomsen-Friedenreich antigen. UDP-D-galactose + Tn antigen <=> UDP + Thomsen-Friedenreich antigen (R05908, EC 2.4.1.122). Catalysed by glycoprotein-N-acetylgalactosamine 3-beta-galactosyltransferase: 122931372, 122932183, 122932807, C1GALT1 (122938345); C1GALT1-specific chaperone 1: C1GALT1C1 (122919413).
Step 3: Thomsen-Friedenreich antigen <=> (Gal)1 (GalNAc)1 (GlcNAc)1 (Ser/Thr)1. UDP-N-acetyl-D-glucosamine + Thomsen-Friedenreich antigen <=> UDP + G00025 (R05912, EC 2.4.1.102). Catalysed by beta-1,3-galactosyl-O-glycosyl-glycoprotein beta-1,6-N-acetylglucosaminyltransferase: GCNT1 (122923147); N-acetylglucosaminyltransferase 3, mucin type: 122929674; beta-1,6-N-acetylglucosaminyltransferase 4: GCNT4 (122924718).
Step 4: From the product of step 1: Tn antigen <=> (GalNAc)1 (GlcNAc)1 (Ser/Thr)1. Reaction R05909. No gene is listed for this step.
Step 5: (GalNAc)1 (GlcNAc)1 (Ser/Thr)1 <=> (GalNAc)1 (GlcNAc)2 (Ser/Thr)1. UDP-N-acetyl-D-glucosamine + G00028 <=> UDP + G00029 (R05915, EC 2.4.1.148). Catalysed by N-acetylglucosaminyltransferase 3, mucin type: 122929674.
Step 6: From the product of step 1: Tn antigen <=> (GalNAc)1 (GlcNAc)1 (Ser/Thr)1. UDP-N-acetyl-D-glucosamine + Tn antigen <=> UDP + G00031 (R05910, EC 2.4.1.102). Catalysed by beta-1,3-galactosyl-O-glycosyl-glycoprotein beta-1,6-N-acetylglucosaminyltransferase: GCNT1.

[Tryptophan metabolism, tryptophan => kynurenine => 2-aminomuconate (module M00038, partly present)]
Step 1: L-Tryptophan <=> L-Formylkynurenine. Reaction R00678 (TDO2, IDO2), as in step 1 of module M00912.
Step 2: L-Formylkynurenine <=> L-Kynurenine. Reaction R01959. No gene is listed for this step.
Step 3: L-Kynurenine <=> 3-Hydroxy-L-kynurenine. Reaction R01960 (KMO), as in step 3 of module M00912.
Step 4: 3-Hydroxy-L-kynurenine <=> 3-Hydroxyanthranilate. Reaction R02668. No gene is listed for this step.
Step 5: 3-Hydroxyanthranilate <=> 2-Amino-3-carboxymuconate semialdehyde. Reaction R02665 (HAAO), as in step 5 of module M00912.
Step 6: 2-Amino-3-carboxymuconate semialdehyde <=> 2-Aminomuconate semialdehyde. 2-Amino-3-carboxymuconate semialdehyde <=> 2-Aminomuconate semialdehyde + CO2 (R04323, EC 4.1.1.45). Catalysed by aminocarboxymuconate-semialdehyde decarboxylase: ACMSD (122945730).
Step 7: 2-Aminomuconate semialdehyde <=> 2-Aminomuconate. 2-Aminomuconate semialdehyde + NAD+ + H2O <=> 2-Aminomuconate + H+ + NADH (R03889, EC 1.2.1.32). Catalysed by aminomuconate-semialdehyde dehydrogenase: ALDH8A1 (122936213).

[CMP-Neu5Ac/Neu5Gc biosynthesis, animals, UDP-GlcNAc => CMP-Neu5Ac => CMP-Neu5Gc (module M00955, partly present)]
Step 1: UDP-N-acetyl-alpha-D-glucosamine <=> N-Acetyl-D-mannosamine. UDP-N-acetyl-alpha-D-glucosamine + H2O <=> N-Acetyl-D-mannosamine + UDP (R00414, EC 3.2.1.183). Catalysed by bifunctional UDP-N-acetylglucosamine 2-epimerase / N-acetylmannosamine kinase: GNE (122931704).
Step 2: N-Acetyl-D-mannosamine <=> N-Acetyl-D-mannosamine 6-phosphate. ATP + N-Acetyl-D-mannosamine <=> ADP + N-Acetyl-D-mannosamine 6-phosphate (R02705, EC 2.7.1.60). Catalysed by bifunctional UDP-N-acetylglucosamine 2-epimerase / N-acetylmannosamine kinase: GNE.
Step 3: N-Acetyl-D-mannosamine 6-phosphate <=> N-Acetylneuraminate 9-phosphate. N-Acetylneuraminate 9-phosphate + Orthophosphate <=> N-Acetyl-D-mannosamine 6-phosphate + Phosphoenolpyruvate + H2O (R04435, EC 2.5.1.56, 2.5.1.57). Catalysed by sialic acid synthase: NANS (122920937).
Step 4: N-Acetylneuraminate 9-phosphate <=> N-Acetylneuraminate. N-Acetylneuraminate 9-phosphate + H2O <=> N-Acetylneuraminate + Orthophosphate (R01805, EC 3.1.3.29). Catalysed by N-acylneuraminate-9-phosphatase: NANP (122935279).
Step 5: N-Acetylneuraminate <=> CMP-N-acetylneuraminate. Reaction R01117. No gene is listed for this step.
Step 6: CMP-N-acetylneuraminate <=> CMP-N-glycoloylneuraminate. CMP-N-acetylneuraminate + 2 Ferrocytochrome b5 + Oxygen + 2 H+ <=> CMP-N-glycoloylneuraminate + 2 Ferricytochrome b5 + H2O (R01115, EC 1.14.18.2). Catalysed by CMP-N-acetylneuraminate monooxygenase: 122931557, 122938794, 122939448.

[C19-Steroid hormone biosynthesis, pregnenolone => testosterone => dihydrotestosterone (module M00976, partly present)]
Step 1: Pregnenolone <=> 17alpha-Hydroxypregnenolone. Reaction R03783 (122942304), as in step 1 of module M00977.
Step 2: 17alpha-Hydroxypregnenolone <=> Dehydroepiandrosterone. Reaction R08517 (122942304), as in step 2 of module M00110.
Step 3: Dehydroepiandrosterone <=> Androstenedione. Reaction R01837. No gene is listed for this step.
Step 4: Androstenedione <=> Testosterone. Testosterone + NAD+ <=> Androstenedione + NADH + H+ (R01836, EC 1.1.1.239). Catalysed by 17beta-estradiol 17-dehydrogenase / 3alpha(17beta)-hydroxysteroid dehydrogenase (NAD+) / 3-oxoacyl-[acyl-carrier protein] reductase alpha subunit: HSD17B8 (122946589). Alternatively: Testosterone + NADP+ <=> Androstenedione + NADPH + H+ (R01838, EC 1.1.1.64). Catalysed by testosterone 17beta-dehydrogenase (NADP+): HSD17B3.
Step 5: Testosterone <=> Dihydrotestosterone. Dihydrotestosterone + NADP+ <=> Testosterone + NADPH + H+ (R02497, EC 1.3.1.22). Catalysed by 3-oxo-5-alpha-steroid 4-dehydrogenase 1: SRD5A1; 3-oxo-5-alpha-steroid 4-dehydrogenase 2: SRD5A2 (122919298); 3-oxo-5-alpha-steroid 4-dehydrogenase 3 / polyprenol reductase: SRD5A3 (122941791).

[Guanine ribonucleotide biosynthesis, IMP => GDP,GTP (module M00050, partly present)]
Step 1: IMP <=> Xanthosine 5'-phosphate. IMP + NAD+ + H2O <=> Xanthosine 5'-phosphate + NADH + H+ (R01130, EC 1.1.1.205). Catalysed by IMP dehydrogenase: IMPDH1 (122927764), IMPDH2 (122943449).
Step 2: Xanthosine 5'-phosphate <=> GMP. ATP + Xanthosine 5'-phosphate + Ammonia <=> AMP + Diphosphate + GMP (R01230, EC 6.3.5.2). Catalysed by GMP synthase (glutamine-hydrolysing): GMPS (122933732). Alternatively: ATP + Xanthosine 5'-phosphate + L-Glutamine + H2O <=> AMP + Diphosphate + GMP + L-Glutamate (R01231, EC 6.3.5.2). Catalysed by GMP synthase (glutamine-hydrolysing): GMPS.
Step 3: GMP <=> GDP. Reaction R00332. No gene is listed for this step.
Step 4: GDP <=> GTP. ATP + GDP <=> ADP + GTP (R00330, EC 2.7.4.6). Catalysed by nucleoside-diphosphate kinase: NME6, NME7, NME3, NME4, 122945674; adenylate/nucleoside-diphosphate kinase: AK9.

[Tyrosine degradation, tyrosine => homogentisate (module M00044, partly present)]
Step 1: L-Tyrosine <=> 3-(4-Hydroxyphenyl)pyruvate. L-Tyrosine + 2-Oxoglutarate <=> 3-(4-Hydroxyphenyl)pyruvate + L-Glutamate (R00734, EC 2.6.1.1, 2.6.1.5). Catalysed by tyrosine aminotransferase: TAT; aspartate aminotransferase, cytoplasmic: 122926469, 122929253, GOT1 (122941396); aspartate aminotransferase, mitochondrial: GOT2 (122920415). Alternatively: L-Tyrosine + H2O + Oxygen <=> 3-(4-Hydroxyphenyl)pyruvate + Ammonia + Hydrogen peroxide (R00729, EC 1.4.3.2). Catalysed by L-amino-acid oxidase: 122928754, 122928755.
Step 2: 3-(4-Hydroxyphenyl)pyruvate <=> Homogentisate. 3-(4-Hydroxyphenyl)pyruvate + Oxygen <=> Homogentisate + CO2 (R02521, EC 1.13.11.27). Catalysed by 4-hydroxyphenylpyruvate dioxygenase: 122930494, HPD (122934806).
Step 3: Homogentisate <=> 4-Maleylacetoacetate. Reaction R02519. No gene is listed for this step.
Step 4: 4-Maleylacetoacetate <=> 4-Fumarylacetoacetate. Reaction R03181. No gene is listed for this step.
Step 5: 4-Fumarylacetoacetate <=> Acetoacetate + Fumarate. Acetoacetate + Fumarate <=> 4-Fumarylacetoacetate + H2O (R01364, EC 3.7.1.2). Catalysed by fumarylacetoacetase: FAH (122924035).

[N-glycan precursor trimming (module M00073, partly present)]
Step 1: (Glc)3 (GlcNAc)2 (Man)9 (Asn)1 <=> (Glc)2 (GlcNAc)2 (Man)9 (Asn)1. Reaction R05979. No gene is listed for this step.
Step 2: (Glc)2 (GlcNAc)2 (Man)9 (Asn)1 <=> (Glc)1 (GlcNAc)2 (Man)9 (Asn)1. H2O + G00171 <=> D-Glucose + G00010 (R05980, EC 3.2.1.207). Catalysed by mannosyl-oligosaccharide alpha-1,3-glucosidase: GANAB (122920186).
Step 3: (Glc)1 (GlcNAc)2 (Man)9 (Asn)1 <=> (GlcNAc)2 (Man)9 (Asn)1. H2O + G00010 <=> D-Glucose + G00011 (R05981, EC 3.2.1.207). Catalysed by mannosyl-oligosaccharide alpha-1,3-glucosidase: GANAB.
Step 4: (GlcNAc)2 (Man)9 (Asn)1 <=> (GlcNAc)2 (Man)8 (Asn)1. H2O + G00011 <=> D-Mannose + G10694 (R06722, EC 3.2.1.209). Catalysed by endoplasmic reticulum Man9GlcNAc2 1,2-alpha-mannosidase: 122919491, 122946129.
Step 5: (GlcNAc)2 (Man)8 (Asn)1 <=> (GlcNAc)2 (Man)5 (Asn)1. G10694 + 3 H2O <=> G00012 + 3 D-Mannose (R12479, EC 3.2.1.113). Catalysed by mannosyl-oligosaccharide alpha-1,2-mannosidase: MAN1A2 (122930722), 122931860, MAN1A1 (122935640).

[Keratan sulfate degradation (module M00079, partly present)]
Step 1: Keratan sulfate <=> (Gal)2 (GlcNAc)2 (S)3. Reaction R07805. No gene is listed for this step.
Step 2: (Gal)2 (GlcNAc)2 (S)3 <=> (Gal)2 (GlcNAc)2 (S)2. G01945 + H2O <=> G01977 + Sulfate (R07806, EC 3.1.6.4). Catalysed by N-acetylgalactosamine-6-sulfatase: GALNS (122920554).
Step 3: (Gal)2 (GlcNAc)2 (S)2 <=> (Gal)1 (GlcNAc)2 (S)2. Reaction R07807. No gene is listed for this step.
Step 4: (Gal)1 (GlcNAc)2 (S)2 <=> (Gal)1 (GlcNAc)2 (S)1. G13073 + H2O <=> G13074 + Sulfate (R07808, EC 3.1.6.14). Catalysed by N-acetylglucosamine-6-sulfatase: GNS.
Step 5: (Gal)1 (GlcNAc)2 (S)1 <=> (Gal)1 (GlcNAc)1 (S)1. G13074 + H2O <=> G01391 + N-Acetyl-D-glucosamine (R07809, EC 3.2.1.52). Catalysed by hexosaminidase: HEXB (122924715).
* Alternative to steps 4-5: (Gal)1 (GlcNAc)2 (S)2 <=> (Gal)1 (GlcNAc)1 (S)1. G13073 + H2O <=> G01391 + N-Acetyl-D-glucosamine 6-sulfate (R07810, EC 3.2.1.52). Catalysed by hexosaminidase: HEXB.

[Lipoic acid biosynthesis, plants and bacteria, octanoyl-ACP => dihydrolipoyl-E2/H (module M00881, partly present)]
Step 1: Octanoyl-[acp] <=> [Lipoyl-carrier protein E2]-N6-octanoyl-L-lysine. Octanoyl-[acp] + Lipoyl-carrier protein E2 <=> [Lipoyl-carrier protein E2]-N6-octanoyl-L-lysine + Acyl-carrier protein (R12427, EC 2.3.1.181). Catalysed by lipoyltransferase 1: LIPT1.
Step 2: [Lipoyl-carrier protein E2]-N6-octanoyl-L-lysine <=> Enzyme N6-(dihydrolipoyl)lysine. [Lipoyl-carrier protein E2]-N6-octanoyl-L-lysine + [Fe-S] cluster scaffold protein carrying a [4Fe-4S]2+ cluster + 2 S-Adenosyl-L-methionine + 2 Reduced [2Fe-2S] ferredoxin + 8 H+ <=> Enzyme N6-(dihydrolipoyl)lysine + [Fe-S] cluster scaffold protein + 2 Hydrogen sulfide + 4 Fe2+ + 2 L-Methionine + 2 5'-Deoxyadenosine + 2 Oxidized [2Fe-2S] ferredoxin (R12423, EC 2.8.1.8). Catalysed by lipoyl synthase: LIAS.
Step 3: From the substrate of step 1: Octanoyl-[acp] <=> [Glycine cleavage system H]-N6-octanoyl-L-lysine. Reaction R12428 (LIPT2), as in step 1 of module M00883.
Step 4: [Glycine cleavage system H]-N6-octanoyl-L-lysine <=> Dihydrolipoylprotein. Reaction R12424 (LIAS), as in step 2 of module M00883.

[Betaine degradation, bacteria, betaine => pyruvate (module M00975, partly present)]
Step 1: Betaine <=> N,N-Dimethylglycine. Reaction R13016. No gene is listed for this step.
Step 2: N,N-Dimethylglycine <=> Sarcosine. Reaction R01565 (DMGDH), as in step 2 of module M00974.
Step 3: Sarcosine <=> Glycine. Sarcosine + H2O + Oxygen <=> Glycine + Formaldehyde + Hydrogen peroxide (R00610, EC 1.5.3.1). Catalysed by sarcosine oxidase / L-pipecolate oxidase: 122932391, PIPOX (122932628).
Step 4: Glycine <=> L-Serine. Reaction R00945 (SHMT2, 122945018, 122945176), as in step 1 of module M00141.
Step 5: L-Serine <=> Pyruvate. L-Serine <=> Pyruvate + Ammonia (R00220, EC 4.3.1.17, 4.3.1.19). Catalysed by threonine dehydratase: 122942385; L-serine/L-threonine ammonia-lyase: 122924335, SDSL (122924336).

[C10-C20 isoprenoid biosynthesis, bacteria (module M00364, partly present)]
Step 1: Dimethylallyl diphosphate + Isopentenyl diphosphate <=> Geranyl diphosphate. Dimethylallyl diphosphate + Isopentenyl diphosphate <=> Diphosphate + Geranyl diphosphate (R01658, EC 2.5.1.1). Catalysed by geranylgeranyl diphosphate synthase, type III: GGPS1 (122934720).
Step 2: Geranyl diphosphate + Isopentenyl diphosphate <=> trans,trans-Farnesyl diphosphate. Geranyl diphosphate + Isopentenyl diphosphate <=> Diphosphate + trans,trans-Farnesyl diphosphate (R02003, EC 2.5.1.10). Catalysed by geranylgeranyl diphosphate synthase, type III: GGPS1.
Step 3: trans,trans-Farnesyl diphosphate + Isopentenyl diphosphate <=> Geranylgeranyl diphosphate. trans,trans-Farnesyl diphosphate + Isopentenyl diphosphate <=> Diphosphate + Geranylgeranyl diphosphate (R02061, EC 2.5.1.29). Catalysed by geranylgeranyl diphosphate synthase, type III: GGPS1.

[Glycine cleavage system (module M00621, partly present)]
Step 1: Glycine + Lipoylprotein <=> [Protein]-S8-aminomethyldihydrolipoyllysine + CO2 (R03425, EC 1.4.4.2). Catalysed by glycine cleavage system P protein (glycine dehydrogenase): GLDC.
Step 2: [Protein]-S8-aminomethyldihydrolipoyllysine + Tetrahydrofolate <=> Dihydrolipoylprotein + 5,10-Methylenetetrahydrofolate + Ammonia. Reaction R04125. No gene is listed for this step.
Step 3: Dihydrolipoylprotein <=> Lipoylprotein. Dihydrolipoylprotein + NAD+ <=> Lipoylprotein + NADH + H+ (R03815, EC 1.8.1.4). Catalysed by dihydrolipoyl dehydrogenase: DLD.
Step 4: From the substrate of step 2: Glycine + Tetrahydrofolate <=> Ammonia + 5,10-Methylenetetrahydrofolate. Reaction R01221 (GLDC, DLD, GCSH), as in step 10 of module M00532.

[GPI-anchor remodeling (module M00983, partly present)]
Step 1: C22970 <=> C22971. Reaction R13398. No gene is listed for this step.
Step 2: C22971 <=> C22963. C22971 + H2O <=> C22963 + Ethanolamine phosphate (R13399, EC 3.1.-.-). Catalysed by ethanolamine phosphate phosphodiesterase: MPPE1 (122938259).
Step 3: C22963 <=> C22964. C22963 + H2O <=> C22964 + Unsaturated fatty acid (R13394, EC 3.1.1.-). Catalysed by post-GPI attachment to proteins factor 3: PGAP3 (122941498).
Step 4: C22964 <=> C22965. C22964 + Stearoyl-CoA <=> C22965 + CoA (R13396, EC 2.3.1.-). Catalysed by post-GPI attachment to proteins factor 2: PGAP2 (122945134).

[C21-Steroid hormone biosynthesis, progesterone => corticosterone/aldosterone (module M00108, partly present)]
Step 1: Progesterone <=> 11-Deoxycorticosterone. Progesterone + [Reduced NADPH---hemoprotein reductase] + Oxygen <=> 11-Deoxycorticosterone + [Oxidized NADPH---hemoprotein reductase] + H2O (R02213, EC 1.14.14.16). Catalysed by steroid 21-monooxygenase: 122919724.
Step 2: 11-Deoxycorticosterone <=> Corticosterone. 11-Deoxycorticosterone + 2 Reduced ferredoxin + Oxygen + 2 H+ <=> Corticosterone + 2 Oxidized ferredoxin + H2O (R03851, EC 1.14.15.4). Catalysed by steroid 11beta-monooxygenase: 122938238.
Step 3: Corticosterone <=> 18-Hydroxycorticosterone. Reaction R03262. No gene is listed for this step.
Step 4: 18-Hydroxycorticosterone <=> Aldosterone. Reaction R03263. No gene is listed for this step.

[Conjugated bile acid biosynthesis, cholate => taurocholate/glycocholate (module M00106, partly present)]
Step 1: Cholic acid <=> Choloyl-CoA. Reaction R02794. No gene is listed for this step.
Step 2: Choloyl-CoA <=> Taurocholate. Choloyl-CoA + Taurine <=> CoA + Taurocholate (R03720, EC 2.3.1.65). Catalysed by bile acid-CoA:amino acid N-acyltransferase: 122924848, 122924849, 122924850, 122945314.
Step 3: From the product of step 1: Choloyl-CoA <=> Glycocholate. Choloyl-CoA + Glycine <=> CoA + Glycocholate (R03718, EC 2.3.1.65). Catalysed by bile acid-CoA:amino acid N-acyltransferase: 122924848, 122924849, 122924850, 122945314.

[Phosphatidylethanolamine (PE) biosynthesis, PA => PS => PE (module M00093, partly present)]
Step 1: Phosphatidate <=> CDP-diacylglycerol. CTP + Phosphatidate <=> Diphosphate + CDP-diacylglycerol (R01799, EC 2.7.7.41). Catalysed by phosphatidate cytidylyltransferase: CDS2 (122929508), CDS1 (122945236).
Step 2: CDP-diacylglycerol <=> Phosphatidylserine. Reaction R01800. No gene is listed for this step.
Step 3: Phosphatidylserine <=> Phosphatidylethanolamine. Phosphatidylserine <=> Phosphatidylethanolamine + CO2 (R02055, EC 4.1.1.65). Catalysed by phosphatidylserine decarboxylase: 122923829, PISD (122924413), 122935836.

[UDP-GlcA biosynthesis, myo-inositol => GlcA => UDP-GlcA (module M00994, partly present)]
Step 1: myo-Inositol <=> D-Glucuronate. myo-Inositol + Oxygen <=> D-Glucuronate + H2O (R01184, EC 1.13.99.1). Catalysed by inositol oxygenase: MIOX (122927759).
Step 2: D-Glucuronate <=> D-Glucuronate 1-phosphate. ATP + D-Glucuronate <=> ADP + D-Glucuronate 1-phosphate (R01476, EC 2.7.1.43). Catalysed by glucuronokinase: 122928768.
Step 3: D-Glucuronate 1-phosphate <=> UDP-glucuronate. Reaction R01381. No gene is listed for this step.

[Further reactions]
* Obtusifoliol <=> 4alpha-Methyl-5alpha-ergosta-8,14,24(28)-trien-3beta-ol. Obtusifoliol + 3 [Reduced NADPH---hemoprotein reductase] + 3 Oxygen <=> 4alpha-Methyl-5alpha-ergosta-8,14,24(28)-trien-3beta-ol + Formate + 3 [Oxidized NADPH---hemoprotein reductase] + 4 H2O (R05731, EC 1.14.14.154). Catalysed by sterol 14alpha-demethylase: 122938184.
* 4alpha-Methyl-5alpha-ergosta-8,14,24(28)-trien-3beta-ol <=> 4alpha-Methylfecosterol. 4alpha-Methyl-5alpha-ergosta-8,14,24(28)-trien-3beta-ol + NADPH + H+ <=> 4alpha-Methylfecosterol + NADP+ (R07483, EC 1.3.1.70). Catalysed by Delta14-sterol reductase: TM7SF2.
* 4alpha-Methylfecosterol <=> 24-Methylenelophenol (R07484, EC 5.3.3.5). Catalysed by cholestenol Delta-isomerase: EBP.
* Delta7-Avenasterol <=> 5-Dehydroavenasterol. Delta7-Avenasterol + 2 Ferrocytochrome b5 + Oxygen + 2 H+ <=> 5-Dehydroavenasterol + 2 Ferricytochrome b5 + 2 H2O (R07486, EC 1.14.19.20). Catalysed by Delta7-sterol 5-desaturase: SC5D.
* 5-Dehydroavenasterol <=> Isofucosterol (R07487, EC 1.3.1.21). Catalysed by 7-dehydrocholesterol reductase: DHCR7.
* Isofucosterol <=> beta-Sitosterol. Isofucosterol + NADPH + H+ <=> beta-Sitosterol + NADP+ (R07488, EC 1.3.1.-). Catalysed by Delta24-sterol reductase: DHCR24.
* Episterol <=> 5-Dehydroepisterol. Episterol + 2 Ferrocytochrome b5 + Oxygen + 2 H+ <=> 5-Dehydroepisterol + 2 Ferricytochrome b5 + 2 H2O (R07491, EC 1.14.19.20). Catalysed by Delta7-sterol 5-desaturase: SC5D.
* 5-Dehydroepisterol <=> 24-Methylenecholesterol (R07492, EC 1.3.1.21). Catalysed by 7-dehydrocholesterol reductase: DHCR7.
* 24-Methylenecholesterol <=> Campesterol. 24-Methylenecholesterol + NADPH + H+ <=> Campesterol + NADP+ (R07493, EC 1.3.1.-). Catalysed by Delta24-sterol reductase: DHCR24.
* (3S)-Citramalyl-CoA <=> Acetyl-CoA + Pyruvate (R00237, EC 4.1.3.25). Catalysed by (S)-citramalyl-CoA lyase: CLYBL (122932140).
* OPC8-CoA <=> trans-2-Enoyl-OPC8-CoA. OPC8-CoA + FAD <=> trans-2-Enoyl-OPC8-CoA + FADH2 (R07888, EC 1.3.3.6). Catalysed by acyl-CoA oxidase: ACOX3, ACOX1.
* 3-Oxo-OPC8-CoA <=> OPC6-CoA. OPC6-CoA + Acetyl-CoA <=> CoA + 3-Oxo-OPC8-CoA (R07891, EC 2.3.1.16). Catalysed by acetyl-CoA acyltransferase 1: ACAA1.
* OPC6-CoA <=> trans-2-Enoyl-OPC6-CoA. OPC6-CoA + FAD <=> trans-2-Enoyl-OPC6-CoA + FADH2 (R07892, EC 1.3.3.6). Catalysed by acyl-CoA oxidase: ACOX3, ACOX1.
* 3-Oxo-OPC6-CoA <=> OPC4-CoA. OPC4-CoA + Acetyl-CoA <=> CoA + 3-Oxo-OPC6-CoA (R07895, EC 2.3.1.16). Catalysed by acetyl-CoA acyltransferase 1: ACAA1.
* OPC4-CoA <=> trans-2-Enoyl-OPC4-CoA. OPC4-CoA + FAD <=> trans-2-Enoyl-OPC4-CoA + FADH2 (R07896, EC 1.3.3.6). Catalysed by acyl-CoA oxidase: ACOX3, ACOX1.
* 3-Oxo-OPC4-CoA <=> (+)-7-Isojasmonic acid CoA. (+)-7-Isojasmonic acid CoA + Acetyl-CoA <=> CoA + 3-Oxo-OPC4-CoA (R07899, EC 2.3.1.16). Catalysed by acetyl-CoA acyltransferase 1: ACAA1.
* Pyruvate <=> Oxaloacetate. ATP + Pyruvate + HCO3- <=> ADP + Orthophosphate + Oxaloacetate (R00344, EC 6.4.1.1). Catalysed by pyruvate carboxylase: PC (122921010).
* Citrate <=> Acetyl-CoA. ATP + Citrate + CoA <=> ADP + Orthophosphate + Acetyl-CoA + Oxaloacetate (R00352, EC 2.3.3.8). Catalysed by ATP citrate (pro-S)-lyase: ACLY (122940355).
* (2S)-Ethylmalonyl-CoA <=> (2R)-Ethylmalonyl-CoA (R09979, EC 5.1.99.1). Catalysed by methylmalonyl-CoA/ethylmalonyl-CoA epimerase: MCEE.
* 2-Oxoglutarate <=> L-Glutamate. L-Glutamate + NADP+ + H2O <=> 2-Oxoglutarate + Ammonia + NADPH + H+ (R00248, EC 1.4.1.3). Catalysed by glutamate dehydrogenase (NAD(P)+): GLUD1 (122940292).
* D-Erythrose 4-phosphate + Glycerone phosphate <=> Sedoheptulose 1,7-bisphosphate. Sedoheptulose 1,7-bisphosphate <=> Glycerone phosphate + D-Erythrose 4-phosphate (R01829, EC 4.1.2.13). Catalysed by fructose-bisphosphate aldolase, class I: ALDOC, 122940598, ALDOA.
* 3-Methyl-2-oxobutanoic acid <=> L-Valine. L-Valine + 2-Oxoglutarate <=> 3-Methyl-2-oxobutanoic acid + L-Glutamate (R01214, EC 2.6.1.42). Catalysed by branched-chain amino acid aminotransferase: 122928457, 122928458, 122928554, 122928563.
* (S)-3-Methyl-2-oxopentanoic acid <=> L-Isoleucine. L-Isoleucine + 2-Oxoglutarate <=> (S)-3-Methyl-2-oxopentanoic acid + L-Glutamate (R02199, EC 2.6.1.42). Catalysed by branched-chain amino acid aminotransferase: 122928457, 122928458, 122928554, 122928563.
* Malonyl-[acp] methyl ester <=> 3-Ketoglutaryl-[acp] methyl ester. Malonyl-[acp] methyl ester + Malonyl-[acyl-carrier protein] <=> 3-Ketoglutaryl-[acp] methyl ester + CO2 + Acyl-carrier protein (R10115, EC 2.3.1.179). Catalysed by 3-oxoacyl-[acyl-carrier-protein] synthase II: OXSM.
* Glutaryl-[acp] methyl ester <=> 3-Ketopimeloyl-[acp] methyl ester. Glutaryl-[acp] methyl ester + Malonyl-[acyl-carrier protein] <=> 3-Ketopimeloyl-[acp] methyl ester + CO2 + Acyl-carrier protein (R10119, EC 2.3.1.179). Catalysed by 3-oxoacyl-[acyl-carrier-protein] synthase II: OXSM.
* alpha-D-Sedoheptulopyranose 7-phosphate <=> 2-epi-5-epi-Valiolone. alpha-D-Sedoheptulopyranose 7-phosphate <=> 2-epi-5-epi-Valiolone + Orthophosphate (R10937, EC 4.2.3.152). Catalysed by 2-epi-5-epi-valiolone synthase: 122944258.
* Dodecanoyl-[acyl-carrier protein] <=> Dodecanoic acid. Dodecanoyl-[acyl-carrier protein] + H2O <=> Acyl-carrier protein + Dodecanoic acid (R04014, EC 3.1.2.21). Catalysed by medium-chain acyl-[acyl-carrier-protein] hydrolase: OLAH (122939021).
* Uridine <=> alpha-D-Ribose 1-phosphate. Uridine + Orthophosphate <=> Uracil + alpha-D-Ribose 1-phosphate (R01876, EC 2.4.2.3). Catalysed by uridine phosphorylase: UPP1 (122939262), UPP2 (122945665).
* Riboflavin <=> FMN. ATP + Riboflavin <=> ADP + FMN (R00549, EC 2.7.1.26). Catalysed by riboflavin kinase: RFK (122923171).
* 5-Methoxy-2-methyl-3-(all-trans-polyprenyl)benzene-1,4-diol <=> 3-Demethylubiquinol. 5-Methoxy-2-methyl-3-(all-trans-polyprenyl)benzene-1,4-diol + Reduced acceptor + Oxygen <=> 3-Demethylubiquinol + Acceptor + H2O (R12067, EC 1.14.99.60). Catalysed by 3-demethoxyubiquinol 3-hydroxylase: COQ7.
* L-Cystathionine <=> L-Homocysteine. L-Cystathionine + H2O <=> L-Homocysteine + Ammonia + Pyruvate (R01286, EC 4.4.1.13). Catalysed by kynurenine---oxoglutarate transaminase / cysteine-S-conjugate beta-lyase / glutamine---phenylpyruvate transaminase: KYAT3 (122943891), KYAT1 (122945964), 122946244.
* L-Homocysteine <=> L-Methionine. 5-Methyltetrahydrofolate + L-Homocysteine <=> Tetrahydrofolate + L-Methionine (R00946, EC 2.1.1.13). Catalysed by 5-methyltetrahydrofolate--homocysteine methyltransferase: MTR (122933901).
* 5-Carboxy-2-pentenoyl-CoA <=> (3S)-3-Hydroxyadipyl-CoA. 5-Carboxy-2-pentenoyl-CoA + H2O <=> (3S)-3-Hydroxyadipyl-CoA (R06942, EC 4.2.1.17). Catalysed by enoyl-CoA hydratase: 122920496, 122920699; enoyl-CoA hydratase / 3-hydroxyacyl-CoA dehydrogenase / 3,2-trans-enoyl-CoA isomerase: EHHADH; enoyl-CoA hydratase / long-chain 3-hydroxyacyl-CoA dehydrogenase: HADHA.
* (3S)-3-Hydroxyadipyl-CoA <=> 3-Oxoadipyl-CoA. (3S)-3-Hydroxyadipyl-CoA + NAD+ <=> 3-Oxoadipyl-CoA + NADH + H+ (R06941, EC 1.1.1.35). Catalysed by 3-hydroxyacyl-CoA dehydrogenase: HADH; enoyl-CoA hydratase / 3-hydroxyacyl-CoA dehydrogenase / 3,2-trans-enoyl-CoA isomerase: EHHADH.
* Coproporphyrin III <=> Fe-coproporphyrin III. Fe-coproporphyrin III + 2 H+ <=> Coproporphyrin III + Fe2+ (R11329, EC 4.99.1.9). Catalysed by protoporphyrin/coproporphyrin ferrochelatase: FECH.
* D-Fructose 6-phosphate <=> D-Mannose 6-phosphate. D-Mannose 6-phosphate <=> D-Fructose 6-phosphate (R00772, EC 5.3.1.8). Catalysed by mannose-6-phosphate isomerase: MPI (122927736).
* L-Galactose <=> L-Galactono-1,4-lactone. L-Galactose + NAD+ <=> L-Galactono-1,4-lactone + NADH + H+ (R07675, EC 1.1.1.122). Catalysed by D-threo-aldose 1-dehydrogenase: HSD17B14 (122928565).
* Oxaloacetate <=> L-Aspartate. L-Aspartate + 2-Oxoglutarate <=> Oxaloacetate + L-Glutamate (R00355, EC 2.6.1.1). Catalysed by aspartate aminotransferase, cytoplasmic: 122926469, 122929253, GOT1; aspartate aminotransferase, mitochondrial: GOT2.
* Pyruvate <=> L-Alanine. L-Alanine + 2-Oxoglutarate <=> Pyruvate + L-Glutamate (R00258, EC 2.6.1.2). Catalysed by alanine transaminase: GPT2 (122920751), 122937768, 122939645.
* Glycine <=> 5-Aminolevulinate. Succinyl-CoA + Glycine <=> 5-Aminolevulinate + CoA + CO2 (R00830, EC 2.3.1.37). Catalysed by 5-aminolevulinate synthase: 122946106.
* L-Glutamate <=> N-Acetyl-L-glutamate. Acetyl-CoA + L-Glutamate <=> CoA + N-Acetyl-L-glutamate (R00259, EC 2.3.1.1). Catalysed by N-acetylglutamate synthase: NAGS (122941771).
* 7,8-Dihydroneopterin 3'-triphosphate <=> 6-Carboxy-5,6,7,8-tetrahydropterin. 7,8-Dihydroneopterin 3'-triphosphate + H2O <=> 6-Carboxy-5,6,7,8-tetrahydropterin + Acetaldehyde + Triphosphate (R09959, EC 4.1.2.50). Catalysed by 6-pyruvoyltetrahydropterin/6-carboxytetrahydropterin synthase: PTS.
* Acetate <=> Acetyl-CoA. ATP + Acetate + CoA <=> AMP + Diphosphate + Acetyl-CoA (R00235, EC 6.2.1.1). Catalysed by acetyl-CoA synthetase: 122934184, 122938510, ACSS2 (122940549).
* 2-Oxo-3-hydroxy-4-phosphobutanoate <=> O-Phospho-4-hydroxy-L-threonine. O-Phospho-4-hydroxy-L-threonine + 2-Oxoglutarate <=> 2-Oxo-3-hydroxy-4-phosphobutanoate + L-Glutamate (R05085, EC 2.6.1.52). Catalysed by phosphoserine aminotransferase: PSAT1.
* Pyridoxine phosphate <=> Pyridoxal phosphate. Pyridoxine phosphate + Oxygen <=> Hydrogen peroxide + Pyridoxal phosphate (R00278, EC 1.4.3.5). Catalysed by pyridoxamine 5'-phosphate oxidase: PNPO (122940237).
* Thiamin monophosphate <=> Thiamine. Thiamin monophosphate + H2O <=> Thiamine + Orthophosphate (R02135, EC 3.1.3.1, 3.1.3.2). Catalysed by alkaline phosphatase: 122929032, 122929034, ALPI, 122935311, 122935313; low molecular weight phosphotyrosine protein phosphatase: ACP1 (122935974).
* Thiamine <=> Thiamin diphosphate. ATP + Thiamine <=> AMP + Thiamin diphosphate (R00619, EC 2.7.6.2). Catalysed by thiamine pyrophosphokinase: TPK1 (122938721).
* L-Tryptophan <=> Tryptamine. L-Tryptophan <=> Tryptamine + CO2 (R00685, EC 4.1.1.105, 4.1.1.28). Catalysed by aromatic-L-amino-acid/L-tryptophan decarboxylase: 122922544, 122938153.
* 2-trans,6-trans-Farnesal <=> Farnesoic acid. 2-trans,6-trans-Farnesal + NAD+ + H2O <=> Farnesoic acid + NADH + H+ (R08146, EC 1.2.1.3). Catalysed by aldehyde dehydrogenase (NAD+): ALDH2, ALDH16A1, ALDH1B1, ALDH3A2.
* L-Threonine <=> 2-Oxobutanoate. L-Threonine <=> 2-Oxobutanoate + Ammonia (R00996, EC 4.3.1.19). Catalysed by threonine dehydratase: 122942385; L-serine/L-threonine ammonia-lyase: 122924335, SDSL.
* L-Cystathionine <=> L-Cysteine. L-Cystathionine + H2O <=> L-Cysteine + Ammonia + 2-Oxobutanoate (R01001, EC 4.4.1.1). Catalysed by cystathionine gamma-lyase: CTH (122943661).
* L-Tyrosine <=> Tyramine. L-Tyrosine <=> Tyramine + CO2 (R00736, EC 4.1.1.28). Catalysed by aromatic-L-amino-acid/L-tryptophan decarboxylase: 122922544, 122938153.
* Ammonia <=> L-Glutamine. ATP + L-Glutamate + Ammonia <=> ADP + Orthophosphate + L-Glutamine (R00253, EC 6.3.1.2). Catalysed by glutamine synthetase: 122929651, GLUL (122943095), 122946342.
* (2R)-3-Sulfolactate <=> 3-Sulfopyruvate. (2R)-3-Sulfolactate + NAD+ <=> 3-Sulfopyruvate + NADH + H+ (R07136, EC 1.1.1.37). Catalysed by malate dehydrogenase: MDH1; malate dehydrogenase: MDH2.
* N-Acetylornithine <=> L-Ornithine. N-Acetylornithine + H2O <=> Acetate + L-Ornithine (R00669, EC 3.5.1.14). Catalysed by aminoacylase: ACY1 (122943534).
* L-Aspartate <=> beta-Alanine. L-Aspartate <=> beta-Alanine + CO2 (R00489, EC 4.1.1.11, 4.1.1.15). Catalysed by glutamate decarboxylase: 122937880, GAD2, GAD1; sulfinoalanine decarboxylase / aspartate 1-decarboxylase: CSAD (122931421), GADL1 (122938350).
* Acetoacetate <=> (R)-3-Hydroxybutanoate. (R)-3-Hydroxybutanoate + NAD+ <=> Acetoacetate + NADH + H+ (R01361, EC 1.1.1.30). Catalysed by 3-hydroxybutyrate dehydrogenase: 122933819, BDH1 (122935307).
* Spermine <=> 3-Aminopropanal. Spermine + Oxygen + H2O <=> Spermidine + 3-Aminopropanal + Hydrogen peroxide (R09076, EC 1.5.3.16). Catalysed by spermine oxidase: SMOX (122939267).
